Pyrimidine metabolism - Chlamydia pneumoniae J138
KEGG pathway cpj00240
Organism: Chlamydia pneumoniae J138 (Prokaryotes > Bacteria > Chlamydiota > Chlamydia)
The steps and any description are KEGG's general ones. This genome's genes are matched to them by orthology.
Class: Metabolism > Nucleotide metabolism

Pyrimidine ribonucleotide biosynthesis, UMP => UDP/UTP,CDP/CTP (module M00052, complete in this genome):
1. UMP <=> UDP. ATP + UMP <=> ADP + UDP (R00158, EC 2.7.4.22). Catalysed by uridylate kinase: pyrH.
2. UDP <=> UTP. ATP + UDP <=> ADP + UTP (R00156, EC 2.7.4.6). Catalysed by nucleoside-diphosphate kinase: ndk.
3. UTP => CTP. ATP + UTP + Ammonia <=> ADP + Orthophosphate + CTP (R00571, EC 6.3.4.2). Catalysed by CTP synthase: pyrG. Alternatively: ATP + UTP + L-Glutamine + H2O <=> ADP + Orthophosphate + CTP + L-Glutamate (R00573, EC 6.3.4.2). Catalysed by CTP synthase: pyrG.
4. CTP <=> CDP. ATP + CDP <=> ADP + CTP (R00570, EC 2.7.4.6). Catalysed by nucleoside-diphosphate kinase: ndk.

Deoxyribonucleotide biosynthesis, ADP/GDP/CDP/UDP => dATP/dGTP/dCTP/dUTP (module M00053, complete in this genome):
1. ADP => dADP. dADP + Thioredoxin disulfide + H2O <=> Thioredoxin + ADP (R02017, EC 1.17.4.1). Catalysed by ribonucleoside-diphosphate reductase alpha chain: nrdA; ribonucleoside-diphosphate reductase beta chain: nrdB.
2. dADP => dATP. ATP + dADP <=> ADP + dATP (R01137, EC 2.7.4.6). Catalysed by nucleoside-diphosphate kinase: ndk.
3. New starting compound: GDP => dGDP. dGDP + Thioredoxin disulfide + H2O <=> GDP + Thioredoxin (R02019, EC 1.17.4.1). Catalysed by ribonucleoside-diphosphate reductase alpha chain: nrdA; ribonucleoside-diphosphate reductase beta chain: nrdB.
4. dGDP => dGTP. ATP + dGDP <=> ADP + dGTP (R01857, EC 2.7.4.6). Catalysed by nucleoside-diphosphate kinase: ndk.
5. New starting compound: CDP => dCDP. dCDP + Thioredoxin disulfide + H2O <=> Thioredoxin + CDP (R02024, EC 1.17.4.1). Catalysed by ribonucleoside-diphosphate reductase alpha chain: nrdA; ribonucleoside-diphosphate reductase beta chain: nrdB.
6. dCDP <=> dCTP. ATP + dCDP <=> ADP + dCTP (R02326, EC 2.7.4.6). Catalysed by nucleoside-diphosphate kinase: ndk.
7. New starting compound: UDP => dUDP. dUDP + Thioredoxin disulfide + H2O <=> Thioredoxin + UDP (R02018, EC 1.17.4.1). Catalysed by ribonucleoside-diphosphate reductase alpha chain: nrdA; ribonucleoside-diphosphate reductase beta chain: nrdB.
8. dUDP <=> dUTP. ATP + dUDP <=> ADP + dUTP (R02331, EC 2.7.4.6). Catalysed by nucleoside-diphosphate kinase: ndk.

Pyrimidine deoxyribonucleotide biosynthesis, UDP => dTTP (module M00938, partly present):
1. UDP => dUDP. Reaction R02018 (nrdA, nrdB), as in step 7 of module M00053.
2. dUDP <=> dUTP. Reaction R02331 (ndk), as in step 8 of module M00053.
3. dUTP => dUMP. dUTP + H2O <=> dUMP + Diphosphate (R02100, EC 3.6.1.23). Catalysed by dUTP diphosphatase: dut.
4. dUMP => dTMP. Reaction R02101 or R06613. No gene is listed for this step.
5. dTMP => dTDP. ATP + dTMP <=> ADP + dTDP (R02094, EC 2.7.4.9). Catalysed by dTMP kinase: tdk.
6. dTDP <=> dTTP. ATP + dTDP <=> ADP + dTTP (R02093, EC 2.7.4.6). Catalysed by nucleoside-diphosphate kinase: ndk.

Further reactions:
- Orotate + 5-Phospho-alpha-D-ribose 1-diphosphate <=> Orotidine 5'-phosphate. Orotidine 5'-phosphate + Diphosphate <=> Orotate + 5-Phospho-alpha-D-ribose 1-diphosphate (R01870, EC 2.4.2.10). Catalysed by orotate phosphoribosyltransferase: CPj0608.
- UMP => Uridine. UMP + H2O <=> Uridine + Orthophosphate (R00963, EC 3.1.3.5). Catalysed by 5'/3'-nucleotidase: surE.
- Uridine => UMP. ATP + Uridine <=> ADP + UMP (R00964, EC 2.7.1.48). Catalysed by uridine kinase: CPj0735.
- Uridine => UMP. UTP + Uridine <=> UDP + UMP (R00967). Catalysed by uridine kinase: CPj0735.
- Uridine => UMP. GTP + Uridine <=> GDP + UMP (R00968, EC 2.7.1.48). Catalysed by uridine kinase: CPj0735.
- Uridine => UMP. ITP + Uridine <=> IDP + UMP (R00970). Catalysed by uridine kinase: CPj0735.
- Uridine => UMP. dGTP + Uridine <=> dGDP + UMP (R01880). Catalysed by uridine kinase: CPj0735.
- Uridine => UMP. dTTP + Uridine <=> dTDP + UMP (R02097). Catalysed by uridine kinase: CPj0735.
- Uridine => UMP. dCTP + Uridine <=> dCDP + UMP (R02327). Catalysed by uridine kinase: CPj0735.
- Uridine => UMP. dUTP + Uridine <=> dUDP + UMP (R02332). Catalysed by uridine kinase: CPj0735.
- dUMP => dUDP. ATP + dUMP <=> ADP + dUDP (R02098, EC 2.7.4.9). Catalysed by dTMP kinase: tdk.
- dUMP => Deoxyuridine. dUMP + H2O <=> Deoxyuridine + Orthophosphate (R02102, EC 3.1.3.5). Catalysed by 5'/3'-nucleotidase: surE.
- dTMP => Thymidine. dTMP + H2O <=> Thymidine + Orthophosphate (R01569, EC 3.1.3.5). Catalysed by 5'/3'-nucleotidase: surE.
- dTTP => dTMP. dTTP + H2O <=> dTMP + Diphosphate (R11323, EC 3.6.1.-). Catalysed by nucleoside triphosphate pyrophosphatase: maf.
- UTP => UMP. UTP + H2O <=> UMP + Diphosphate (R00662, EC 3.6.1.-). Catalysed by nucleoside triphosphate pyrophosphatase: maf.
- CTP => CMP. CTP + H2O <=> CMP + Diphosphate (R00515, EC 3.6.1.-). Catalysed by nucleoside triphosphate pyrophosphatase: maf.
- Cytidine => CMP. ATP + Cytidine <=> ADP + CMP (R00513, EC 2.7.1.48). Catalysed by uridine kinase: CPj0735.
- CMP => Cytidine. CMP + H2O <=> Cytidine + Orthophosphate (R00511, EC 3.1.3.5). Catalysed by 5'/3'-nucleotidase: surE.
- Cytidine => CMP. UTP + Cytidine <=> UDP + CMP (R00516). Catalysed by uridine kinase: CPj0735.
- CMP <=> CDP. ATP + CMP <=> ADP + CDP (R00512, EC 2.7.4.25). Catalysed by CMP/dCMP kinase: cmk.
- dCMP => Deoxycytidine. dCMP + H2O <=> Deoxycytidine + Orthophosphate (R01664, EC 3.1.3.5). Catalysed by 5'/3'-nucleotidase: surE.
- dCMP <=> dCDP. ATP + dCMP <=> ADP + dCDP (R01665, EC 2.7.4.25). Catalysed by CMP/dCMP kinase: cmk.
- 2'-Deoxy-5-hydroxymethylcytidine-5'-diphosphate => 2'-Deoxy-5-hydroxymethylcytidine-5'-triphosphate. 2'-Deoxy-5-hydroxymethylcytidine-5'-diphosphate + ATP <=> 2'-Deoxy-5-hydroxymethylcytidine-5'-triphosphate + ADP (R00139, EC 2.7.4.6). Catalysed by nucleoside-diphosphate kinase: ndk.
- dCTP => dUTP. dCTP + H2O <=> dUTP + Ammonia (R02325, EC 3.5.4.13). Catalysed by dCTP deaminase: dcd.
- Cytidine => CMP. GTP + Cytidine <=> GDP + CMP (R00517, EC 2.7.1.48). Catalysed by uridine kinase: CPj0735.
- Cytidine => CMP. dATP + Cytidine <=> dADP + CMP (R01548). Catalysed by uridine kinase: CPj0735.
- Cytidine => CMP. dGTP + Cytidine <=> dGDP + CMP (R02091). Catalysed by uridine kinase: CPj0735.
- Cytidine => CMP. dCTP + Cytidine <=> dCDP + CMP (R02371). Catalysed by uridine kinase: CPj0735.
- Cytidine => CMP. dUTP + Cytidine <=> dUDP + CMP (R02372). Catalysed by uridine kinase: CPj0735.
- 3'-UMP => Uridine. 3'-UMP + H2O <=> Uridine + Orthophosphate (R01877, EC 3.1.3.6). Catalysed by 5'/3'-nucleotidase: surE.
- 3'-CMP => Cytidine. 3'-CMP + H2O <=> Cytidine + Orthophosphate (R02370, EC 3.1.3.6). Catalysed by 5'/3'-nucleotidase: surE.

Modules complete in this genome:
- Pyrimidine ribonucleotide biosynthesis, UMP => UDP/UTP,CDP/CTP (M00052)
- Deoxyribonucleotide biosynthesis, ADP/GDP/CDP/UDP => dATP/dGTP/dCTP/dUTP (M00053)
